One subsystem of ST32125_grampos_2022gapclosed (jeremymchacon/comets_protocols), a genome-scale metabolic model of an organism or community that the file does not name: 3 reactions and 3 genes.
The model file names no subsystems; reactions are grouped by the subsystem or pathway that their identifiers have in BiGG, VMH, KEGG or MetaCyc, so a group may be only a fragment of its pathway.

- H+ [periplasm] + 3 Hydroxyphenylacetic acid [periplasm] => H+ [cytosol] + 3 Hydroxyphenylacetic acid [cytosol]. HPA permease, encoded by ST2767724163.
- H+ + Nicotinamide adenine dinucleotide - reduced + O2 + 3 Hydroxyphenylacetic acid => H2O + Nicotinamide adenine dinucleotide + 3-4-Dihydroxyphenylacetate in the cytosol. HPA monooxygenase (EC 1.14.14.9), encoded by ST2767723424.
- Phenylacetic acid [extracellular space] <=> Phenylacetic acid [periplasm]. Phenylacetic acid transport via outer membrane porin, encoded by ST2767728157.

Subsystem: Aromatic Acid Breakdown